De Novo Triacylglycerol Biosynthesis TG(18:2(9Z,12Z)/20:4(8Z,11Z,14Z,17Z)/24:0) (SMP0075554, PW076570)

Organism: Bos taurus
Category: Metabolic

Description
A triglyceride (TG, triacylglycerol, TAG, or triacylglyceride) is an ester derived from glycerol and three fatty acids. Triglycerides are the main constituents of body fat in humans and other animals, as well as vegetable fat. They are also present in the blood to enable the bidirectional transference of adipose fat and blood glucose from the liver, and are a major component of human skin oils (Wikipedia). De novo biosynthesis of triglycerides is also known as the phosphatidic acid pathway, and it is mainly associated with the liver and adipose tissue. All membrane-localized enzymes are coloured dark green in the image. First, dihydroxyacetone phosphate (or glycerone phosphate) from glycolysis is used by the cytosolic enzyme glycerol-3-phosphate dehydrogenase [NAD(+)] to synthesize sn-glycerol 3-phosphate. Second, the mitochondrial outer membrane enzyme glycerol-3-phosphate acyltransferase esterifies an acyl-group to the sn-1 position of sn-glycerol 3-phosphate to form 1-acyl-sn-glycerol 3-phosphate (lysophosphatidic acid or LPA). The next three steps are localized to the endoplasmic reticulum membrane. The enzyme 1-acyl-sn-glycerol-3-phosphate acyltransferase converts LPA into phosphatidic acid (1,2-diacyl-sn-glycerol 3-phosphate) by esterifying an acyl-group to the sn-2 position of the glycerol backbone. Next, magnesium-dependent phosphatidate phosphatase catalyzes the conversion of phosphatidic acid into diacylglycerol. Last, the enzyme diacylglycerol O-acyltransferase synthesizes triacylglycerol from diacylglycerol and a fatty acyl-CoA.

Steps
1. NADH + Dihydroxyacetone phosphate + Hydrogen Ion => NAD + Glycerol 3-phosphate; catalyst: Glycerol-3-phosphate dehydrogenase [NAD(+)], cytoplasmic (GPD1)
2. Linoleoyl-CoA + Glycerol 3-phosphate => Coenzyme A + LPA(18:2(9Z,12Z)/0:0); catalyst: Dihydroxyacetone phosphate acyltransferase (GNPAT)
3. Transport: LPA(18:2(9Z,12Z)/0:0) [Mitochondrial Outer Membrane] => LPA(18:2(9Z,12Z)/0:0) [Endoplasmic Reticulum Membrane]
4. LPA(18:2(9Z,12Z)/0:0) + Eicosatetraenoyl-CoA => Coenzyme A + PA(18:2(9Z,12Z)/20:4(8Z,11Z,14Z,17Z)); catalyst: 1-acyl-sn-glycerol-3-phosphate acyltransferase alpha (AGPAT1)
5. Water + PA(18:2(9Z,12Z)/20:4(8Z,11Z,14Z,17Z)) => DG(18:2(9Z,12Z)/20:4(8Z,11Z,14Z,17Z)/0:0) + Phosphate; catalyst: Lipin 1 (LPIN1)
6. Tetracosanoyl-CoA + DG(18:2(9Z,12Z)/20:4(8Z,11Z,14Z,17Z)/0:0) => Coenzyme A + TG(18:2(9Z,12Z)/20:4(8Z,11Z,14Z,17Z)/24:0); catalyst: Diacylglycerol O-acyltransferase 1 (DGAT1)

Linked pathways
Glycolysis via Dihydroxyacetone phosphate

Proteins
Glycerol-3-phosphate dehydrogenase [NAD(+)], cytoplasmic (GPD1, Q5EA88); Dihydroxyacetone phosphate acyltransferase (GNPAT, A4IF87); Lipin 1 (LPIN1, E1BPE8); Diacylglycerol O-acyltransferase 1 (DGAT1, Q8MK44); 1-acyl-sn-glycerol-3-phosphate acyltransferase alpha (AGPAT1, Q95JH2)

Metabolites
Coenzyme A; DG(18:2(9Z,12Z)/20:4(8Z,11Z,14Z,17Z)/0:0); Dihydroxyacetone phosphate; Eicosatetraenoyl-CoA; Glycerol 3-phosphate; Hydrogen Ion; LPA(18:2(9Z,12Z)/0:0); Linoleoyl-CoA; NAD; NADH; PA(18:2(9Z,12Z)/20:4(8Z,11Z,14Z,17Z)); Phosphate; TG(18:2(9Z,12Z)/20:4(8Z,11Z,14Z,17Z)/24:0); Tetracosanoyl-CoA; Water